Transport, lysosome to cytosol in Homo sapiens
Subsystem of genericHuman (SysBioChalmers/LiverCellMetabolismSimulation), a genome-scale metabolic model of Homo sapiens. It holds 59 reactions.

reaction | equation | compartment | EC | gene rule | PMID
HMR_9738 | (10Z)-heptadecenoic acid [compartment l] -> (10Z)-heptadecenoic acid [cytosol] | several | - | - | -
HMR_9739 | (11Z,14Z)-eicosadienoic acid [compartment l] -> (11Z,14Z)-eicosadienoic acid [cytosol] | several | - | - | -
HMR_9740 | (11Z,14Z,17Z)-eicosatrienoic acid [compartment l] -> (11Z,14Z,17Z)-eicosatrienoic acid [cytosol] | several | - | - | -
HMR_9741 | (13Z)-eicosenoic acid [compartment l] -> (13Z)-eicosenoic acid [cytosol] | several | - | - | -
HMR_9742 | (13Z)-octadecenoic acid [compartment l] -> (13Z)-octadecenoic acid [cytosol] | several | - | - | -
HMR_9743 | (13Z,16Z)-docosadienoic acid [compartment l] -> (13Z,16Z)-docosadienoic acid [cytosol] | several | - | - | -
HMR_9744 | (4Z,7Z,10Z,13Z,16Z)-DPA [compartment l] -> (4Z,7Z,10Z,13Z,16Z)-DPA [cytosol] | several | - | - | -
HMR_9745 | (6Z,9Z)-octadecadienoic acid [compartment l] -> (6Z,9Z)-octadecadienoic acid [cytosol] | several | - | - | -
HMR_9746 | (6Z,9Z,12Z,15Z,18Z)-TPA [compartment l] -> (6Z,9Z,12Z,15Z,18Z)-TPA [cytosol] | several | - | - | -
HMR_9747 | (6Z,9Z,12Z,15Z,18Z,21Z)-THA [compartment l] -> (6Z,9Z,12Z,15Z,18Z,21Z)-THA [cytosol] | several | - | - | -
HMR_9748 | (7Z)-octadecenoic acid [compartment l] -> (7Z)-octadecenoic acid [cytosol] | several | - | - | -
HMR_9749 | (7Z)-tetradecenoic acid [compartment l] -> (7Z)-tetradecenoic acid [cytosol] | several | - | - | -
HMR_9750 | (9E)-tetradecenoic acid [compartment l] -> (9E)-tetradecenoic acid [cytosol] | several | - | - | -
HMR_9751 | (9Z,12Z,15Z,18Z)-TTA [compartment l] -> (9Z,12Z,15Z,18Z)-TTA [cytosol] | several | - | - | -
HMR_9752 | (9Z,12Z,15Z,18Z,21Z)-TPA [compartment l] -> (9Z,12Z,15Z,18Z,21Z)-TPA [cytosol] | several | - | - | -
HMR_9753 | 10,13,16,19-docosatetraenoic acid [compartment l] -> 10,13,16,19-docosatetraenoic acid [cytosol] | several | - | - | -
HMR_9754 | 10,13,16-docosatriynoic acid [compartment l] -> 10,13,16-docosatriynoic acid [cytosol] | several | - | - | -
HMR_9755 | 12,15,18,21-tetracosatetraenoic acid [compartment l] -> 12,15,18,21-tetracosatetraenoic acid [cytosol] | several | - | - | -
HMR_9756 | 13,16,19-docosatrienoic acid [compartment l] -> 13,16,19-docosatrienoic acid [cytosol] | several | - | - | -
HMR_9757 | 7-palmitoleic acid [compartment l] -> 7-palmitoleic acid [cytosol] | several | - | - | -
HMR_9758 | 8,11-eicosadienoic acid [compartment l] -> 8,11-eicosadienoic acid [cytosol] | several | - | - | -
HMR_9759 | 9-eicosenoic acid [compartment l] -> 9-eicosenoic acid [cytosol] | several | - | - | -
HMR_9760 | 9-heptadecylenic acid [compartment l] -> 9-heptadecylenic acid [cytosol] | several | - | - | -
HMR_9761 | adrenic acid [compartment l] -> adrenic acid [cytosol] | several | - | - | -
HMR_9762 | arachidonate [compartment l] -> arachidonate [cytosol] | several | - | - | -
HMR_9763 | behenic acid [compartment l] -> behenic acid [cytosol] | several | - | - | -
HMR_9764 | cerotic acid [compartment l] -> cerotic acid [cytosol] | several | - | - | -
HMR_9765 | cis-cetoleic acid [compartment l] -> cis-cetoleic acid [cytosol] | several | - | - | -
HMR_9766 | cis-erucic acid [compartment l] -> cis-erucic acid [cytosol] | several | - | - | -
HMR_9767 | cis-gondoic acid [compartment l] -> cis-gondoic acid [cytosol] | several | - | - | -
HMR_9768 | cis-vaccenic acid [compartment l] -> cis-vaccenic acid [cytosol] | several | - | - | -
HMR_9769 | DHA [compartment l] -> DHA [cytosol] | several | - | - | -
HMR_9770 | dihomo-gamma-linolenate [compartment l] -> dihomo-gamma-linolenate [cytosol] | several | - | - | -
HMR_9771 | DPA [compartment l] -> DPA [cytosol] | several | - | - | -
HMR_9772 | eicosanoate [compartment l] -> eicosanoate [cytosol] | several | - | - | -
HMR_9773 | elaidate [compartment l] -> elaidate [cytosol] | several | - | - | -
HMR_9774 | EPA [compartment l] -> EPA [cytosol] | several | - | - | -
HMR_9775 | gamma-linolenate [compartment l] -> gamma-linolenate [cytosol] | several | - | - | -
HMR_9776 | henicosanoic acid [compartment l] -> henicosanoic acid [cytosol] | several | - | - | -
HMR_9777 | lauric acid [compartment l] -> lauric acid [cytosol] | several | - | - | -
HMR_9778 | lignocerate [compartment l] -> lignocerate [cytosol] | several | - | - | -
HMR_9779 | linoleate [compartment l] -> linoleate [cytosol] | several | - | - | -
HMR_9780 | linolenate [compartment l] -> linolenate [cytosol] | several | - | - | -
HMR_9781 | margaric acid [compartment l] -> margaric acid [cytosol] | several | - | - | -
HMR_9782 | mead acid [compartment l] -> mead acid [cytosol] | several | - | - | -
HMR_9783 | myristic acid [compartment l] -> myristic acid [cytosol] | several | - | - | -
HMR_9784 | nervonic acid [compartment l] -> nervonic acid [cytosol] | several | - | - | -
HMR_9785 | nonadecylic acid [compartment l] -> nonadecylic acid [cytosol] | several | - | - | -
HMR_9786 | oleate [compartment l] -> oleate [cytosol] | several | - | - | -
HMR_9787 | omega-3-arachidonic acid [compartment l] -> omega-3-arachidonic acid [cytosol] | several | - | - | -
HMR_9788 | palmitate [compartment l] -> palmitate [cytosol] | several | - | - | -
HMR_9789 | palmitolate [compartment l] -> palmitolate [cytosol] | several | - | - | -
HMR_9790 | pentadecylic acid [compartment l] -> pentadecylic acid [cytosol] | several | - | - | -
HMR_9791 | physeteric acid [compartment l] -> physeteric acid [cytosol] | several | - | - | -
HMR_9792 | stearate [compartment l] -> stearate [cytosol] | several | - | - | -
HMR_9793 | stearidonic acid [compartment l] -> stearidonic acid [cytosol] | several | - | - | -
HMR_9794 | tricosanoic acid [compartment l] -> tricosanoic acid [cytosol] | several | - | - | -
HMR_9795 | tridecylic acid [compartment l] -> tridecylic acid [cytosol] | several | - | - | -
HMR_9796 | ximenic acid [compartment l] -> ximenic acid [cytosol] | several | - | - | -